SRR9206146.asm1 (Gibbons-Lab/2021_microbiome_course_data): Transport
Organism: an organism or community that the file does not name
138 reactions and 91 genes.
The model file names no subsystems; reactions are grouped by the subsystem or pathway that their identifiers have in BiGG, VMH, KEGG or MetaCyc, so a group may be only a fragment of its pathway.

- 2-Phosphoglycolate [extracellular space] + H+ [extracellular space] <=> 2-Phosphoglycolate [cytosol] + H+ [cytosol]. 2 Phosphoglycolate transport inout via proton symport, no gene assigned.
- 3 AMP [extracellular space] + H+ [extracellular space] => 3 AMP [cytosol] + H+ [cytosol]. 3  AMP transport inout via proton symport, no gene assigned.
- 3 CMP [extracellular space] + H+ [extracellular space] => 3 CMP [cytosol] + H+ [cytosol]. 3  CMP transport in via proton symport, no gene assigned.
- 3 methylbutanoic acid [cytosol] + H+ [cytosol] <=> 3 methylbutanoic acid [extracellular space] + H+ [extracellular space]. 3 methylbutanoic acid transport H symport, no gene assigned.
- 3 UMP [extracellular space] + H+ [extracellular space] => 3 UMP [cytosol] + H+ [cytosol]. 3  UMP transport in via proton symport, no gene assigned.
- 4-Hydroxy-benzyl alcohol [extracellular space] <=> 4-Hydroxy-benzyl alcohol [cytosol]. MNXR68734, no gene assigned.
- Trans 4 Hydroxy L proline [extracellular space] <=> Trans 4 Hydroxy L proline [cytosol]. Trans-4-Hydroxy-L-proline transport (transport mechanism unknown - evidence from biolog data), no gene assigned.
- 5-Methylthio-D-ribose [extracellular space] + H+ [extracellular space] => 5-Methylthio-D-ribose [cytosol] + H+ [cytosol]. 5 Methylthio D ribose transport inout via proton symport, no gene assigned.
- L-Alanine [extracellular space] + ATP [cytosol] + H2O [cytosol] => ADP [cytosol] + L-Alanine [cytosol] + H+ [cytosol] + Phosphate [cytosol]. L-alanine transport via ABC system, encoded by k141_246_17 or k141_250_15 or k141_267_6 or k141_38_31.
- L-Arabinose [extracellular space] + H+ [extracellular space] => L-Arabinose [cytosol] + H+ [cytosol]. L-arabinose transport via proton symport, encoded by k141_389_51.
- L-Asparagine [extracellular space] + H+ [extracellular space] => L-Asparagine [cytosol] + H+ [cytosol]. L asparagine reversible transport via proton symport, encoded by k141_28_6.
- Arsenite [cytosol] <=> Arsenite [extracellular space]. Arsenite transport via diffusion (extracellular to cytoplasm), no gene assigned.
- L-Aspartate [extracellular space] + ATP [cytosol] + H2O [cytosol] => ADP [cytosol] + L-Aspartate [cytosol] + H+ [cytosol] + Phosphate [cytosol]. L-aspartate transport via ABC system (EC 3.6.3.21), encoded by k141_190_57 or k141_246_17 or k141_250_15 or k141_267_8 or k141_38_31.
- L-Aspartate [extracellular space] + H+ [extracellular space] => L-Aspartate [cytosol] + H+ [cytosol]. L aspartate reversible transport via proton symport, encoded by k141_28_6.
- ATP [cytosol] + Biotin [extracellular space] + H2O [cytosol] => ADP [cytosol] + Biotin [cytosol] + H+ [cytosol] + Phosphate [cytosol]. Biotin ABC transporter, encoded by k141_45_1.
- ATP [cytosol] + Calcium [cytosol] + H2O [cytosol] => ADP [cytosol] + Calcium [extracellular space] + H+ [cytosol] + Phosphate [cytosol]. Calcium efflux  via ABC system (EC 3.6.3.8), encoded by k141_112_26.
- 2 Ferrocytochrome c C42H53FeN8O6S2 [cytosol] + Hydrogen peroxide [periplasm] => 2 Ferricytochrome c C42H52FeN8O6S2 [cytosol] + 2 H2O [periplasm]. Cytochrome c peroxidase, encoded by k141_69_3.
- ATP [cytosol] + Cadmium [cytosol] + H2O [cytosol] => ADP [cytosol] + Cadmium [extracellular space] + H+ [cytosol] + Phosphate [cytosol]. Cadmium transport out via ABC system (EC 3.6.3.3, 3.6.3.46), encoded by k141_443_3.
- ATP [cytosol] + Choline [extracellular space] + H2O [cytosol] => ADP [cytosol] + Choline [cytosol] + H+ [cytosol] + Phosphate [cytosol]. Choline transport via ABC system, encoded by k141_224_5 or (k141_224_5 and k141_423_46).
- ATP [cytosol] + Choline sulfate [extracellular space] + H2O [cytosol] => ADP [cytosol] + Choline sulfate [cytosol] + H+ [cytosol] + Phosphate [cytosol]. Choline sulfate transport in via ABC system, encoded by k141_224_5.
- ATP [cytosol] + Chsterol c [extracellular space] + H2O [cytosol] => ADP [cytosol] + Chsterol c [cytosol] + H+ [cytosol] + Phosphate [cytosol]. MNXR1163, encoded by k141_267_7.
- CoA [extracellular space] <=> CoA [cytosol]. COAt, no gene assigned.
- ATP [cytosol] + L-Carnitine [extracellular space] + H2O [cytosol] => ADP [cytosol] + L-Carnitine [cytosol] + H+ [cytosol] + Phosphate [cytosol]. L-carnitine transport via ABC system, encoded by k141_224_5.
- ATP [cytosol] + L-Cysteine [extracellular space] + H2O [cytosol] => ADP [cytosol] + L-Cysteine [cytosol] + H+ [cytosol] + Phosphate [cytosol]. L-cysteine transport via ABC system (EC 3.6.3.21), encoded by k141_246_17 or k141_250_15 or k141_38_31.
- Chloride [extracellular space] <=> Chloride [cytosol]. Major Facilitator(MFS) TCDB:2.A.1.14.6, encoded by k141_199_93.
- D-Alanine [extracellular space] + H+ [extracellular space] => D-Alanine [cytosol] + H+ [cytosol]. D-alanine transport via proton symport, encoded by k141_74_29.
- Dodecanoate (n-C12:0) [periplasm] + H+ [periplasm] => Dodecanoate (n-C12:0) [cytosol] + H+ [cytosol]. Dodecanoate transport via proton symport, no gene assigned.
- 5'-deoxyribose [cytosol] => 5'-deoxyribose [extracellular space]. 5-Deoxy-D-ribose transport by diffusion, no gene assigned.
- H+ [extracellular space] + D-Serine [extracellular space] => H+ [cytosol] + D-Serine [cytosol]. D-serine transport via proton symport, encoded by k141_74_29.
- 1-deoxy-D-xylulose [extracellular space] <=> 1-deoxy-D-xylulose [periplasm]. 1-deoxy-d-xyluose transport, no gene assigned.
- ATP [cytosol] + Fe2+ [extracellular space] + H2O [cytosol] => ADP [cytosol] + Fe2+ [cytosol] + H+ [cytosol] + Phosphate [cytosol]. Iron (II) transport via ABC system, encoded by k141_429_36 or k141_429_37 or k141_464_10 or k141_87_126 or (k141_335_8 and k141_429_36).
- ATP [cytosol] + Iron (Fe3+) [extracellular space] + H2O [cytosol] => ADP [cytosol] + Iron (Fe3+) [cytosol] + H+ [cytosol] + Phosphate [cytosol]. Iron (III) transport via ABC system (EC 3.6.3.30), encoded by k141_335_9 or k141_337_45 or k141_429_36 or k141_429_37 or k141_45_16 or (k141_335_9 and k141_429_37) or (k141_337_45 and k141_429_37) or (k141_429_36 and k141_429_37).
- ATP [cytosol] + 2 Citrate [extracellular space] + Iron (Fe3+) [extracellular space] + H2O [cytosol] => ADP [cytosol] + 2 Citrate [cytosol] + Iron (Fe3+) [cytosol] + H+ [cytosol] + Phosphate [cytosol]. Iron  III  dicitrate transport via ABC system, encoded by k141_100_1 or k141_337_45 or k141_340_9 or k141_429_36 or (k141_335_8 and k141_337_45) or (k141_335_8 and k141_429_36).
- D-Fructose [periplasm] + H+ [periplasm] => D-Fructose [cytosol] + H+ [cytosol]. D-fructose transport in via proton symport (periplasm), encoded by k141_271_10.
- D-Galactonate [extracellular space] + H+ [extracellular space] => D-Galactonate [cytosol] + H+ [cytosol]. D-galactonate transport via proton symport, reversible, encoded by k141_194_74.
- D Galactarate [extracellular space] + H+ [extracellular space] => D Galactarate [cytosol] + H+ [cytosol]. Galactarate transport in via proton symport, no gene assigned.
- Galactitol [extracellular space] + Phosphoenolpyruvate [cytosol] => Galactitol 1-phosphate [cytosol] + Pyruvate [cytosol]. Galactitol transport via PEP:Pyr PTS, encoded by k141_360_5.
- D-Galactose [extracellular space] + Phosphoenolpyruvate [cytosol] <=> D-Galactose 6-phosphate [cytosol] + Pyruvate [cytosol]. Galactose transport via PTS, no gene assigned.
- D-Galacturonate [extracellular space] + H+ [extracellular space] => D-Galacturonate [cytosol] + H+ [cytosol]. D-galacturonate transport via proton symport, reversible, encoded by k141_360_8.
- D-Galactose [extracellular space] + H+ [extracellular space] => D-Galactose [cytosol] + H+ [cytosol]. D galactose transport in via proton symport, encoded by k141_103_3 or k141_389_51 or k141_38_53.
- D Gluconate [extracellular space] + H+ [extracellular space] => D Gluconate [cytosol] + H+ [cytosol]. D gluconate transport via proton symport, no gene assigned.
- D-Glucuronate [extracellular space] + H+ [extracellular space] => D-Glucuronate [cytosol] + H+ [cytosol]. D-glucuronate transport via proton symport, reversible, encoded by k141_360_8.
- ATP [cytosol] + L-Glutamine [extracellular space] + H2O [cytosol] => ADP [cytosol] + L-Glutamine [cytosol] + H+ [cytosol] + Phosphate [cytosol]. L-glutamine transport via ABC system (EC 3.6.3.21), encoded by k141_190_57 or k141_246_17 or k141_250_15 or k141_260_42 or k141_372_113 or k141_38_31.
- ATP [cytosol] + Beta-1,3/1,4-glucan (Barley, n=6, Glc beta1->3,4 Glc) [extracellular space] + H2O [cytosol] => ADP [cytosol] + Beta-1,3/1,4-glucan (Barley, n=6, Glc beta1->3,4 Glc) [cytosol] + H+ [cytosol] + Phosphate [cytosol]. Glucan transport via ATP transporter, no gene assigned.
- ATP [cytosol] + Beta-1,3/1,4-glucan (Barley, n=4, Glc beta1->3,4 Glc) [extracellular space] + H2O [cytosol] => ADP [cytosol] + Beta-1,3/1,4-glucan (Barley, n=4, Glc beta1->3,4 Glc) [cytosol] + H+ [cytosol] + Phosphate [cytosol]. Glucan transport via ATP transporter, no gene assigned.
- ATP [cytosol] + L-Glutamate [extracellular space] + H2O [cytosol] => ADP [cytosol] + L-Glutamate [cytosol] + H+ [cytosol] + Phosphate [cytosol]. L-glutamate transport via ABC system (EC 3.6.3.21), encoded by k141_190_57 or k141_246_17 or k141_250_15 or k141_267_8 or k141_38_31.
- ATP [cytosol] + Glycine betaine [extracellular space] + H2O [cytosol] => ADP [cytosol] + Glycine betaine [cytosol] + H+ [cytosol] + Phosphate [cytosol]. Glycine betaine transport via ABC system, encoded by k141_224_5 or (k141_224_5 and k141_224_6) or (k141_224_5 and k141_423_46) or (k141_224_5 and k141_224_6 and k141_224_7).
- Glycerol 3-phosphate [extracellular space] + Phosphate [cytosol] => Glycerol 3-phosphate [cytosol] + Phosphate [extracellular space]. Glycerol-3-phosphate : phosphate antiporter, encoded by k141_194_74.
- ATP [cytosol] + Glycine [periplasm] + H2O [cytosol] => ADP [cytosol] + Glycine [cytosol] + H+ [cytosol] + Phosphate [cytosol]. Glycine transport via ABC system, encoded by k141_190_57 or k141_532_20.
- ATP [cytosol] + Reduced glutathione [extracellular space] + H2O [cytosol] => ADP [cytosol] + Reduced glutathione [cytosol] + H+ [cytosol] + Phosphate [cytosol]. Glutathione transport, encoded by k141_190_57 or k141_38_31.
- Hydrogen sulfide [cytosol] <=> Hydrogen sulfide [extracellular space]. H2s transport (diffusion), spontaneous (no gene).
- ATP [cytosol] + H2O [cytosol] + Bicarbonate [extracellular space] => ADP [cytosol] + H+ [cytosol] + Bicarbonate [cytosol] + Phosphate [cytosol]. Bicarbonate transport via ABC, encoded by k141_260_55.
- ATP [cytosol] + H2O [cytosol] + Protoheme [extracellular space] => ADP [cytosol] + H+ [cytosol] + Protoheme [cytosol] + Phosphate [cytosol]. Heme transport via ABC system (EC 3.6.3.41), encoded by k141_335_8.
- 3-[(3aS,4S,5R,7aS)-5-hydroxy-7a-methyl-1-oxo-octahydro-1H-indene-4-carboxylate [extracellular space] <=> 3-[(3aS,4S,5R,7aS)-5-hydroxy-7a-methyl-1-oxo-octahydro-1H-indene-4-carboxylate [cytosol]. THIA Transport, no gene assigned.
- ATP [cytosol] + H2O [cytosol] + L-Histidine [extracellular space] => ADP [cytosol] + H+ [cytosol] + L-Histidine [cytosol] + Phosphate [cytosol]. L-histidine transport via ABC system (EC 3.6.3.21), encoded by k141_246_17 or k141_250_15 or k141_267_8 or k141_38_31.
- 4-Amino-5-hydroxymethyl-2-methylpyrimidine [extracellular space] + ATP [cytosol] + H2O [cytosol] => 4-Amino-5-hydroxymethyl-2-methylpyrimidine [cytosol] + ADP [cytosol] + H+ [cytosol] + Phosphate [cytosol]. Hydroxymethl pyrimidine phosphate ABC transport, encoded by k141_431_7.
- Sodium [extracellular space] + Succinate [extracellular space] => Sodium [cytosol] + Succinate [cytosol]. Na+/succinate symporter, encoded by k141_161_2.
- 4-Hydroxyphenylacetate [extracellular space] + H+ [extracellular space] => 4-Hydroxyphenylacetate [cytosol] + H+ [cytosol]. Ydroxyphenylacetate transport in via proton symporter, no gene assigned.
- ATP [cytosol] + H2O [cytosol] + L-Isoleucine [extracellular space] => ADP [cytosol] + H+ [cytosol] + L-Isoleucine [cytosol] + Phosphate [cytosol]. L-isoleucine transport via ABC system, encoded by k141_246_17 or k141_250_15 or k141_267_6 or k141_38_31.
- ATP [cytosol] + H2O [cytosol] + Myo-Inositol [extracellular space] => ADP [cytosol] + H+ [cytosol] + Myo-Inositol [cytosol] + Phosphate [cytosol]. Inositol transport in via ABC transport, encoded by k141_196_3.
- H+ [extracellular space] + Myo-Inositol [extracellular space] => H+ [cytosol] + Myo-Inositol [cytosol]. Inositol transport in via proton symport, encoded by k141_103_3 or k141_172_1 or k141_389_51.
- L-Cysteate [extracellular space] + ATP [cytosol] + H2O [cytosol] => L-Cysteate [cytosol] + ADP [cytosol] + H+ [cytosol] + Phosphate [cytosol]. Cysteate transport via ABC system, encoded by k141_532_73.
- ATP [cytosol] + H2O [cytosol] + L-Leucine [extracellular space] => ADP [cytosol] + H+ [cytosol] + L-Leucine [cytosol] + Phosphate [cytosol]. L-leucine transport via ABC system, encoded by k141_246_17 or k141_250_15 or k141_267_6 or k141_38_31.
- H+ [extracellular space] + Lipoate [extracellular space] => H+ [cytosol] + Lipoate [cytosol]. Lipoate transport via proton symport, encoded by k141_146_5.
- ATP [cytosol] + H2O [cytosol] + Laminaribiose [extracellular space] => ADP [cytosol] + H+ [cytosol] + Laminaribiose [cytosol] + Phosphate [cytosol]. Laminoribiose transport via ABC-transporter, no gene assigned.
- D-Malate [extracellular space] <=> D-Malate [cytosol]. D-Malate transport (transport mechanism unknown - evidence from biolog data), no gene assigned.
- H+ [extracellular space] + L-Malate [extracellular space] => H+ [cytosol] + L-Malate [cytosol]. L malate reversible transport via proton symport, encoded by k141_28_6.
- L-Malate [extracellular space] + Sodium [extracellular space] => L-Malate [cytosol] + Sodium [cytosol]. Namalate symporter, encoded by k141_161_2.
- ATP [cytosol] + H2O [cytosol] + Mannotetraose [extracellular space] => ADP [cytosol] + H+ [cytosol] + Mannotetraose [cytosol] + Phosphate [cytosol]. Mannotetraose transport via ABC transporter, no gene assigned.
- ATP [cytosol] + H2O [cytosol] + L methionine R oxide [extracellular space] => ADP [cytosol] + H+ [cytosol] + L methionine R oxide [cytosol] + Phosphate [cytosol]. L methionine R oxide transport via ABC system, encoded by k141_224_5 or k141_528_7.
- ATP [cytosol] + H2O [cytosol] + L Methionine S oxide [extracellular space] => ADP [cytosol] + H+ [cytosol] + L Methionine S oxide [cytosol] + Phosphate [cytosol]. L methionine S oxide transport via ABC system, encoded by k141_224_5 or k141_528_7.
- ATP [cytosol] + H2O [cytosol] + L-Methionine [extracellular space] => ADP [cytosol] + H+ [cytosol] + L-Methionine [cytosol] + Phosphate [cytosol]. L-methionine transport via ABC system, encoded by k141_224_5 or k141_227_24 or k141_246_17 or k141_250_15 or k141_38_31 or k141_423_46 or k141_528_7.
- Fumarate [extracellular space] + Sodium [extracellular space] => Fumarate [cytosol] + Sodium [cytosol]. Na+/fumarate symporter, encoded by k141_161_2.
- ATP [cytosol] + H2O [cytosol] + Methanesulfonate [extracellular space] => ADP [cytosol] + H+ [cytosol] + Methanesulfonate [cytosol] + Phosphate [cytosol]. Methanesulfonate transport via ABC system, encoded by k141_532_73.
- 4 H+ [cytosol] + Sodium [cytosol] + NADH [cytosol] + Ubiquinone-8 [cytosol] => 3 H+ [periplasm] + Sodium [periplasm] + NAD+ [cytosol] + Ubiquinol-8 [cytosol]. NADH: quinone oxidoreductas, NQR-type, encoded by k141_532_104 and k141_532_106 and k141_532_107 and k141_532_108.
- Potassium [periplasm] + Sodium [periplasm] => Potassium [cytosol] + Sodium [cytosol]. Potassium/sodium symport system (periplasm), encoded by k141_387_3.
- Potassium [extracellular space] <=> Potassium [cytosol]. Potassium transport via uniport (facilitated diffusion), encoded by k141_74_40.
- Potassium [cytosol] + Sodium [extracellular space] => Potassium [extracellular space] + Sodium [cytosol]. NAKtr, encoded by k141_355_8.
- ATP [cytosol] + H2O [cytosol] + Potassium [extracellular space] => ADP [cytosol] + H+ [cytosol] + Potassium [cytosol] + Phosphate [cytosol]. Potassium ABC transporter (EC 3.6.3.10, 3.6.3.12), encoded by k141_168_18 or k141_175_1 or k141_175_2 or (k141_175_1 and k141_175_2) or (k141_175_1 and k141_175_2 and k141_175_3).
- 2 H+ [extracellular space] + Sodium [cytosol] => 2 H+ [cytosol] + Sodium [extracellular space]. Sodium proton antiporter (H:NA is 2), encoded by k141_362_28 or k141_517_19 or (k141_194_26 and k141_362_28).
- H+ [periplasm] + Ammonium [periplasm] => H+ [cytosol] + Ammonium [cytosol]. Ammonia ireversible transport (periplasm), encoded by k141_463_5.
- Oxalate [extracellular space] <=> Oxalate [cytosol]. OXAt_1, no gene assigned.
- Pimelate [extracellular space] => Pimelate [cytosol]. PIMEtr, no gene assigned.
- ATP [cytosol] + H2O [cytosol] + Phosphate [extracellular space] => ADP [cytosol] + H+ [cytosol] + 2 Phosphate [cytosol]. Phosphate transport via ABC system (EC 3.6.3.27), encoded by k141_315_14 or k141_315_15 or k141_315_16 or k141_315_17 or k141_387_34 or (k141_315_14 and k141_315_15) or (k141_315_14 and k141_315_16) or (k141_315_14 and k141_315_15 and k141_315_16) or (k141_315_14 and k141_315_15 and k141_315_17) or (k141_315_14 and k141_315_16 and k141_315_17) or (k141_315_14 and k141_315_15 and k141_315_16 and k141_315_17).
- 3 Sodium [extracellular space] + Phosphate [extracellular space] => 3 Sodium [cytosol] + Phosphate [cytosol]. Phosphate transport in/out via three Na+ symporter, encoded by k141_112_13.
- H2O [cytosol] + Sodium [cytosol] + Diphosphate [cytosol] => H+ [cytosol] + Sodium [extracellular space] + 2 Phosphate [cytosol]. Inorganic diphosphatase (sodium translocation), encoded by k141_528_2.
- ATP [cytosol] + H2O [cytosol] + Diphosphate [extracellular space] => ADP [cytosol] + H+ [cytosol] + Phosphate [cytosol] + Diphosphate [cytosol]. Diphosphate transport in via ABC system, encoded by k141_315_14 and k141_315_16 and k141_315_17.
- H+ [extracellular space] + Diphosphate [extracellular space] => H+ [cytosol] + Diphosphate [cytosol]. Diphosphate transporter,, encoded by k141_387_34.
- ATP [cytosol] + H2O [cytosol] + L-Proline [extracellular space] => ADP [cytosol] + H+ [cytosol] + Phosphate [cytosol] + L-Proline [cytosol]. L-proline transport via ABC system, encoded by k141_246_17 or k141_250_15 or k141_38_31 or (k141_224_5 and k141_224_6) or (k141_224_5 and k141_224_6 and k141_224_7).
- ATP [cytosol] + H2O [cytosol] + Putrescine [extracellular space] => ADP [cytosol] + H+ [cytosol] + Phosphate [cytosol] + Putrescine [cytosol]. Putrescine transport via ABC system (EC 3.6.3.31), encoded by k141_45_16 or (k141_45_16 and k141_45_17) or (k141_45_16 and k141_45_18) or (k141_45_16 and k141_45_18 and k141_45_19) or (k141_45_16 and k141_45_17 and k141_45_18 and k141_45_19).
- Agmatine [periplasm] + Putrescine [cytosol] <=> Agmatine [cytosol] + Putrescine [periplasm]. Agmatine/putrescine antiporter (periplasm), no gene assigned.
- H+ [extracellular space] + Raffinose [extracellular space] => H+ [cytosol] + Raffinose [cytosol]. Raffinose transport in via proton symport, no gene assigned.
- H+ [extracellular space] + Riboflavin C17H20N4O6 [extracellular space] => H+ [cytosol] + Riboflavin C17H20N4O6 [cytosol]. Riboflavin transport in via proton symport, encoded by k141_45_1.
- Salicylate [extracellular space] <=> Salicylate [cytosol]. SALCt, no gene assigned.
- ATP [cytosol] + H2O [cytosol] + L-Serine [periplasm] => ADP [cytosol] + H+ [cytosol] + Phosphate [cytosol] + L-Serine [cytosol]. L-serine transport via ABC system (periplasm), encoded by k141_532_20.
- ATP [cytosol] + H2O [cytosol] + Iron bound extracellular staphyloferrin B [extracellular space] => ADP [cytosol] + Fe2+ [cytosol] + H+ [cytosol] + Phosphate [cytosol] + Staphyloferrin B [cytosol]. Siderophore Mediated Iron Acquisition: Staphyloferrin A transport via ABC, encoded by k141_429_36.
- Staphyloferrin B [cytosol] => Staphyloferrin B [extracellular space]. STFRNBt, no gene assigned.
- ATP [cytosol] + H2O [cytosol] + Iron bound extracellular staphyloferrin A [extracellular space] => ADP [cytosol] + Fe2+ [cytosol] + H+ [cytosol] + Phosphate [cytosol] + Staphyloferrin A [cytosol]. Siderophore Mediated Iron Acquisition: Staphyloferrin B transport via ABC, encoded by k141_335_8 and k141_429_36.
- ATP [cytosol] + H2O [cytosol] + Staphyloferrin A [cytosol] => ADP [cytosol] + H+ [cytosol] + Phosphate [cytosol] + Staphyloferrin A [extracellular space]. Siderophore Mediated Iron Acquisition: Staphyloferrin A export, encoded by k141_429_36.
- H+ [extracellular space] + Sulfate [extracellular space] => H+ [cytosol] + Sulfate [cytosol]. Sulfate transport in via proton symport, encoded by k141_452_22.
- ATP [cytosol] + H2O [cytosol] + Spermidine [extracellular space] => ADP [cytosol] + H+ [cytosol] + Phosphate [cytosol] + Spermidine [cytosol]. Spermidine transport via ABC system (EC 3.6.3.31), encoded by k141_45_16 or k141_45_18 or (k141_45_16 and k141_45_17) or (k141_45_16 and k141_45_18) or (k141_45_16 and k141_45_18 and k141_45_19) or (k141_45_16 and k141_45_17 and k141_45_18 and k141_45_19).
- ATP [cytosol] + H2O [cytosol] + Sulfate [extracellular space] => ADP [cytosol] + H+ [cytosol] + Phosphate [cytosol] + Sulfate [cytosol]. Sulfate transport via ABC system (EC 3.6.3.25), encoded by k141_267_8 or k141_452_22.
- Sulfur [extracellular space] <=> Sulfur [cytosol]. Sulfur diffusion, spontaneous (no gene).
- D-tartrate [extracellular space] <=> D-tartrate [cytosol]. D-tartrate transport (transport mechanism unknown - evidence from biolog data), no gene assigned.
- ATP [cytosol] + H2O [cytosol] + Taurine [extracellular space] => ADP [cytosol] + H+ [cytosol] + Phosphate [cytosol] + Taurine [cytosol]. Taurine transport via ABC system (EC 3.6.3.36), encoded by k141_227_32 or k141_532_73.
- ATP [cytosol] + H2O [cytosol] + Thiamin [extracellular space] => ADP [cytosol] + H+ [cytosol] + Phosphate [cytosol] + Thiamin [cytosol]. Thiamine transport via ABC system, encoded by k141_431_7.
- H+ [extracellular space] + Urate [extracellular space] => H+ [cytosol] + Urate [cytosol]. Urate permease, encoded by k141_372_121 or k141_74_26.
- H+ [extracellular space] + Uracil [extracellular space] => H+ [cytosol] + Uracil [cytosol]. Uracil transport in via proton symport, encoded by k141_372_121 or k141_74_26.
- ATP [cytosol] + H2O [cytosol] + L-Valine [extracellular space] => ADP [cytosol] + H+ [cytosol] + Phosphate [cytosol] + L-Valine [cytosol]. L-valine transport via ABC system, encoded by k141_246_17 or k141_250_15 or k141_267_6 or k141_38_31.
- H+ [extracellular space] + Xanthine [extracellular space] => H+ [cytosol] + Xanthine [cytosol]. Xanthine transport in via proton symport, encoded by k141_372_121 or k141_74_26.
- ATP [cytosol] + H2O [cytosol] + Xylotriose [extracellular space] => ADP [cytosol] + H+ [cytosol] + Phosphate [cytosol] + Xylotriose [cytosol]. Xylotriose ABC transport, encoded by k141_260_55.
- ATP [cytosol] + H2O [cytosol] + Xylan (4 backbone units, 1 glcur side chain) [extracellular space] => ADP [cytosol] + H+ [cytosol] + Phosphate [cytosol] + Xylan (4 backbone units, 1 glcur side chain) [cytosol]. Oligo-xylan ABC transport, encoded by k141_260_55.
- ATP [cytosol] + H2O [cytosol] + Xylobiose [extracellular space] => ADP [cytosol] + H+ [cytosol] + Phosphate [cytosol] + Xylobiose [cytosol]. Xylobiose ABC transport, encoded by k141_260_55.
- ATP [cytosol] + H2O [cytosol] + D-Xylose [extracellular space] => ADP [cytosol] + H+ [cytosol] + Phosphate [cytosol] + D-Xylose [cytosol]. D-xylose transport via ABC system, encoded by k141_260_55 or k141_463_24.
- H+ [extracellular space] + D-Xylose [extracellular space] => H+ [cytosol] + D-Xylose [cytosol]. D-xylose transport in via proton symport, encoded by k141_103_3 or k141_389_51.
- ATP [cytosol] + H2O [cytosol] + Zinc [extracellular space] => ADP [cytosol] + H+ [cytosol] + Phosphate [cytosol] + Zinc [cytosol]. Zinc transport via ABC system (EC 3.6.3.5), encoded by k141_337_45 or k141_389_127 or k141_38_42 or k141_443_3 or (k141_337_45 and k141_54_48).
- Folate [extracellular space] => Folate [cytosol]. Facilitated diffusion, encoded by k141_45_1.
- R Acetoin [extracellular space] + ATP [cytosol] + H2O [cytosol] => R Acetoin [cytosol] + ADP [cytosol] + H+ [cytosol] + Phosphate [cytosol]. Acetoin transport via ABC system, encoded by k141_227_24 or (k141_372_113 and k141_45_1).
- R Acetoin [cytosol] + ATP [cytosol] + H2O [cytosol] => R Acetoin [extracellular space] + ADP [cytosol] + H+ [cytosol] + Phosphate [cytosol]. Acetoin efflux  via ABC system, encoded by k141_372_113 and k141_45_1.
- Co2+ [cytosol] <=> Co2+ [extracellular space]. Cobalt (Co+2) transport via diffusion (extracellular to cytoplasm), encoded by k141_124_19 or k141_445_2.
- ATP [cytosol] + Co2+ [extracellular space] + H2O [cytosol] => ADP [cytosol] + Co2+ [cytosol] + H+ [cytosol] + Phosphate [cytosol]. Cobalt transport via ABC system, encoded by k141_246_17 or k141_389_127 or k141_435_15 or k141_532_73.
- ATP [cytosol] + Copper [extracellular space] + H2O [cytosol] => ADP [cytosol] + Copper [cytosol] + H+ [cytosol] + Phosphate [cytosol]. Copper transport via ABC system (EC 3.6.3.4), encoded by k141_532_126.
- ATP [cytosol] + Copper [cytosol] + H2O [cytosol] => ADP [cytosol] + Copper [extracellular space] + H+ [cytosol] + Phosphate [cytosol]. Copper export via ATPase (EC 3.6.3.4), encoded by k141_532_126.
- L-Lactate [extracellular space] <=> L-Lactate [cytosol]. LACLt2, encoded by k141_260_28.
- 2 H+ [extracellular space] + L-Lactate [cytosol] + L-Malate [extracellular space] + Sodium [cytosol] => 2 H+ [cytosol] + L-Lactate [extracellular space] + L-Malate [cytosol] + Sodium [extracellular space]. Malate HNa lactate antiporter, encoded by k141_194_26.
- ATP [cytosol] + H2O [cytosol] + D-Methionine [extracellular space] => ADP [cytosol] + H+ [cytosol] + D-Methionine [cytosol] + Phosphate [cytosol]. D-methionine transport via ABC system, encoded by k141_224_5 or k141_227_24 or k141_423_46 or k141_528_7 or (k141_224_6 and k141_38_31).
- H+ [extracellular space] + D-Methionine [cytosol] => H+ [cytosol] + D-Methionine [extracellular space]. Methionine antiporter, encoded by k141_506_1.
- ATP [cytosol] + H2O [cytosol] + Magnesium [extracellular space] => ADP [cytosol] + H+ [cytosol] + Magnesium [cytosol] + Phosphate [cytosol]. Magnesium transport via ABC system (EC 3.6.3.2), encoded by k141_220_6 or k141_445_2.
- Magnesium [cytosol] <=> Magnesium [extracellular space]. Magnesium transport in/out via permease (no H+), encoded by k141_124_19 or k141_445_2 or k141_517_39 or k141_74_38.
- ATP [cytosol] + H2O [cytosol] + Manganese [extracellular space] => ADP [cytosol] + H+ [cytosol] + Manganese [cytosol] + Phosphate [cytosol]. Manganese transport via ABC system (EC 3.6.3.35), encoded by k141_337_45 or k141_431_7 or (k141_337_45 and k141_54_48).
- 2 H+ [extracellular space] + Manganese [cytosol] => 2 H+ [cytosol] + Manganese [extracellular space]. Mn2t, encoded by k141_485_17.
- H+ [extracellular space] + Manganese [extracellular space] => H+ [cytosol] + Manganese [cytosol]. Manganese transport in via proton symport, encoded by k141_485_17.
- ATP [cytosol] + H2O [cytosol] + Molybdate [extracellular space] => ADP [cytosol] + H+ [cytosol] + Molybdate [cytosol] + Phosphate [cytosol]. Molybdate transport via ABC system (EC 3.6.3.29), encoded by k141_421_2 or k141_464_10.
- ATP [cytosol] + H2O [cytosol] + Molybdate [cytosol] => ADP [cytosol] + H+ [cytosol] + Molybdate [extracellular space] + Phosphate [cytosol]. T06232b (EC 3.6.3.29), encoded by k141_464_10.
- ATP [cytosol] + H2O [cytosol] + Nickel [extracellular space] => ADP [cytosol] + H+ [cytosol] + Nickel [cytosol] + Phosphate [cytosol]. Nickel transport via ABC system (EC 3.6.3.24), encoded by k141_423_46.
- Nickel [cytosol] <=> Nickel [extracellular space]. Nickel transport in/out via permease(noH+), encoded by k141_124_19.
- ATP [cytosol] + H2O [cytosol] + D-Ribose [extracellular space] => ADP [cytosol] + H+ [cytosol] + Phosphate [cytosol] + D-Ribose [cytosol]. D-ribose transport via ABC system (EC 3.6.3.17), encoded by k141_463_24 or k141_528_7.
- ATP [cytosol] + H2O [cytosol] + D-Ribose [cytosol] => ADP [cytosol] + H+ [cytosol] + Phosphate [cytosol] + D-Ribose [extracellular space]. D ribose transport out via ABC system, encoded by k141_528_7.